Lysine metabolism in Eubacterium rectale ERR2221160
Subsystem of AGORA2 Eubacterium rectale ERR2221160, a genome-scale metabolic model of Eubacterium rectale ERR2221160, version 2.01. It holds 8 reactions and 6 genes.

reaction | equation | compartment | EC | gene rule | PMID
26DAPLLAT: L,L-diaminopimelate aminotransferase | LL-2,6-Diaminoheptanedioate + 2-Oxoglutarate <-> L-glutamate + H2O + H+ + 2,3,4,5-Tetrahydrodipicolinate | cytosol | 2.6.1.83 | ERR2221160.contigs.RAST.CDS.968 | -
SDPTA: succinyldiaminopimelate transaminase | 2-Oxoglutarate + N-Succinyl-LL-2,6-diaminoheptanedioate <-> L-glutamate + N-Succinyl-2-L-amino-6-oxoheptanedioate | cytosol | 2.6.1.17 | ERR2221160.contigs.RAST.CDS.1730 | -
DAPE: diaminopimelate epimerase | LL-2,6-Diaminoheptanedioate <-> meso-2,6-Diaminoheptanedioate | cytosol | 5.1.1.7 | ERR2221160.contigs.RAST.CDS.2844 | -
DAPDC: diaminopimelate decarboxylase | meso-2,6-Diaminoheptanedioate + H+ -> CO2 + L-lysine | cytosol | 4.1.1.20 | ERR2221160.contigs.RAST.CDS.2824 | -
LYSDC: lysine decarboxylase | H+ + L-lysine -> 1,5-Diaminopentane + CO2 | cytosol | 4.1.1.18 | ERR2221160.contigs.RAST.CDS.2693 or ERR2221160.contigs.RAST.CDS.3381 | -
DHDPS: dihydrodipicolinate synthase | L-Aspartate 4-semialdehyde + Pyruvate -> 2,3-Dihydrodipicolinate + 2 H2O + H+ | cytosol | 4.3.3.7 | - | -
DHDPRy: dihydrodipicolinate reductase (NADPH) | 2,3-Dihydrodipicolinate + H+ + NADPH -> NADP+ + 2,3,4,5-Tetrahydrodipicolinate | cytosol | 1.3.1.26 | - | -
L2A6ODs: L-2-Amino-6-oxopimelate conversion to 2,3,4,5-Tetrahydrodipicolinate (spontaneous) | L-2-Amino-6-oxopimelate -> H2O + H+ + 2,3,4,5-Tetrahydrodipicolinate | cytosol | - | - | -